One subsystem of Shewanella_sp_S7_bc7_testmultiplegenomes (TheMEMOLab/SalmonMicrobialGenomeAtlas_SMGA), a genome-scale metabolic model of Shewanella sp. S7: 9 reactions and 17 genes.
The model file names no subsystems; reactions are grouped by the subsystem or pathway that their identifiers have in BiGG, VMH, KEGG or MetaCyc, so a group may be only a fragment of its pathway.

1. hydrogen peroxide hydrogen peroxide oxidoreductase, EC 1.11.1.21, 1.11.1.6
   2 H2O + O2 → 2 Hydrogen peroxide  (cytosol)
   Genes: Shewanella_sp._S7_bc7__testmultiplegenomes.RAST.CDS.3576 or (Shewanella_sp._S7_bc7__testmultiplegenomes.RAST.CDS.2860 or Shewanella_sp._S7_bc7__testmultiplegenomes.RAST.CDS.3598)

2. 4 hydroxy 2 oxoglutarate glyoxylate lyase pyruvate forming, EC 4.1.3.16, 4.1.3.42
   4 Hydroxy 2 oxoglutarate ⇌ Pyruvate + Glyoxylate  (cytosol)
   Genes: Shewanella_sp._S7_bc7__testmultiplegenomes.RAST.CDS.194 and Shewanella_sp._S7_bc7__testmultiplegenomes.RAST.CDS.194

3. isocitrate glyoxylate lyase succinate forming, EC 4.1.3.1
   Isocitrate → Glyoxylate + Succinate  (cytosol)
   Genes: Shewanella_sp._S7_bc7__testmultiplegenomes.RAST.CDS.3949

4. 10 Formyltetrahydrofolate amidohydrolase, EC 3.5.1.10
   H2O + 10-Formyltetrahydrofolate → H+ + Formate + 5,6,7,8-Tetrahydrofolate  (cytosol)
   Genes: Shewanella_sp._S7_bc7__testmultiplegenomes.RAST.CDS.4095

5. Formate NAD plus oxidoreductase, EC 1.17.1.9, 1.2.1.2
   NAD+ + Formate → CO2 + NADH  (cytosol)
   Genes: (Shewanella_sp._S7_bc7__testmultiplegenomes.RAST.CDS.2287 or Shewanella_sp._S7_bc7__testmultiplegenomes.RAST.CDS.2698 or Shewanella_sp._S7_bc7__testmultiplegenomes.RAST.CDS.2283) or (Shewanella_sp._S7_bc7__testmultiplegenomes.RAST.CDS.2696 or Shewanella_sp._S7_bc7__testmultiplegenomes.RAST.CDS.2695) or Shewanella_sp._S7_bc7__testmultiplegenomes.RAST.CDS.2697

6. 2 Phosphoglycolate phosphohydrolase, EC 3.1.3.18
   H2O + 2-Phosphoglycolate → Phosphate + Glycolate  (cytosol)
   Genes: Shewanella_sp._S7_bc7__testmultiplegenomes.RAST.CDS.2252 or Shewanella_sp._S7_bc7__testmultiplegenomes.RAST.CDS.411 or Shewanella_sp._S7_bc7__testmultiplegenomes.RAST.CDS.411 or Shewanella_sp._S7_bc7__testmultiplegenomes.RAST.CDS.4352

7. Glycerate NAD plus oxidoreductase, EC 1.1.1.60
   NAD+ + glyc_R ⇌ H+ + NADH + 2-Hydroxy-3-oxopropanoate  (cytosol)
   Genes: Shewanella_sp._S7_bc7__testmultiplegenomes.RAST.CDS.4364

8. Glycerate NADP plus oxidoreductase, EC 1.1.1.60
   NADP+ + glyc_R ⇌ H+ + NADPH + 2-Hydroxy-3-oxopropanoate  (cytosol)
   Genes: Shewanella_sp._S7_bc7__testmultiplegenomes.RAST.CDS.4364

9. L glutamate ferredoxin oxidoreductase transaminating, EC 1.4.7.1
   2 H+ + 2-Oxoglutarate + L-Glutamine + 2 Reduced ferredoxin → 2 L-Glutamate + 2 Oxidized ferredoxin  (cytosol)
   Genes: Shewanella_sp._S7_bc7__testmultiplegenomes.RAST.CDS.1812

Genes: Shewanella_sp._S7_bc7__testmultiplegenomes.RAST.CDS.3576, Shewanella_sp._S7_bc7__testmultiplegenomes.RAST.CDS.2860, Shewanella_sp._S7_bc7__testmultiplegenomes.RAST.CDS.3598, Shewanella_sp._S7_bc7__testmultiplegenomes.RAST.CDS.194, Shewanella_sp._S7_bc7__testmultiplegenomes.RAST.CDS.3949, Shewanella_sp._S7_bc7__testmultiplegenomes.RAST.CDS.2287, Shewanella_sp._S7_bc7__testmultiplegenomes.RAST.CDS.2698, Shewanella_sp._S7_bc7__testmultiplegenomes.RAST.CDS.2283, Shewanella_sp._S7_bc7__testmultiplegenomes.RAST.CDS.2696, Shewanella_sp._S7_bc7__testmultiplegenomes.RAST.CDS.2695, Shewanella_sp._S7_bc7__testmultiplegenomes.RAST.CDS.2697, Shewanella_sp._S7_bc7__testmultiplegenomes.RAST.CDS.4095, Shewanella_sp._S7_bc7__testmultiplegenomes.RAST.CDS.2252, Shewanella_sp._S7_bc7__testmultiplegenomes.RAST.CDS.411, Shewanella_sp._S7_bc7__testmultiplegenomes.RAST.CDS.4352, Shewanella_sp._S7_bc7__testmultiplegenomes.RAST.CDS.4364, Shewanella_sp._S7_bc7__testmultiplegenomes.RAST.CDS.1812

Subsystem: Glyoxylate and dicarboxylate metabolism